Purine metabolism (De novo) in an organism or community that the file does not name
Subsystem of SRR9206125.asm1 (Gibbons-Lab/2021_microbiome_course_data), a genome-scale metabolic model of an organism or community that the file does not name. It holds 3 reactions and 4 genes.
The model file names no subsystems; reactions are grouped by the subsystem or pathway that their identifiers have in BiGG, VMH, KEGG or MetaCyc, so a group may be only a fragment of its pathway.

1. Phosphoribosylamine---glycine ligase, EC 6.3.4.13
   ATP + Glycine + 5-Phospho-beta-D-ribosylamine <-> ADP + N1-(5-Phospho-D-ribosyl)glycinamide + H+ + Phosphate  (cytosol)
   Genes: k141_21_14
   KEGG R04144; MetaNetX MNXR103139

2. Phosphoribosylformylglycinamidine cyclo-ligase, EC 6.3.3.1
   ATP + 2-(Formamido)-N1-(5-phospho-D-ribosyl)acetamidine -> ADP + 5-amino-1-(5-phospho-D-ribosyl)imidazole + Phosphate + H+  (cytosol)
   Genes: k141_21_17
   Rhea 23032, 23033; MetaNetX MNXR138720

3. Phosphoribosylaminoimidazole carboxylase  ATP dependent
   5-amino-1-(5-phospho-D-ribosyl)imidazole + ATP + CO2 + H2O -> 5-amino-1-(5-phospho-D-ribosyl)imidazole-4-carboxylate + ADP + 2 H+ + Phosphate  (cytosol)
   Genes: k141_21_21 and k141_21_22
   MetaNetX MNXR95643